Cardiolipin Biosynthesis CL(10:0/16:0/i-19:0/i-19:0) (SMP0178348)

Organism: Homo sapiens
Category: Metabolic

Summary:
Cardiolipin (CL) is an important component of the inner mitochondrial membrane where it constitutes about 20% of the total lipid composition. It is essential for the optimal function of numerous enzymes that are involved in mitochondrial energy metabolism (Wikipedia). Cardiolipin biosynthesis occurs mainly in the mitochondria, but there also exists an alternative synthesis route for CDP-diacylglycerol that takes place in the endoplasmic reticulum. This second route may supplement this pathway. All membrane-localized enzymes are coloured dark green in the image. First, dihydroxyacetone phosphate (or glycerone phosphate) from glycolysis is used by the cytosolic enzyme glycerol-3-phosphate dehydrogenase [NAD(+)] to synthesize sn-glycerol 3-phosphate. Second, the mitochondrial outer membrane enzyme glycerol-3-phosphate acyltransferase esterifies an acyl-group to the sn-1 position of sn-glycerol 3-phosphate to form 1-acyl-sn-glycerol 3-phosphate (lysophosphatidic acid or LPA). Third, the enzyme 1-acyl-sn-glycerol-3-phosphate acyltransferase converts LPA into phosphatidic acid (PA or 1,2-diacyl-sn-glycerol 3-phosphate) by esterifying an acyl-group to the sn-2 position of the glycerol backbone. PA is then transferred to the inner mitochondrial membrane to continue cardiolipin synthesis. Fourth, magnesium-dependent phosphatidate cytidylyltransferase catalyzes the conversion of PA into CDP-diacylglycerol. Fifth, CDP-diacylglycerol--glycerol-3-phosphate 3-phosphatidyltransferase synthesizes phosphatidylglycerophosphate (PGP). Sixth, phosphatidylglycerophosphatase and protein-tyrosine phosphatase dephosphorylates PGP to form phosphatidylglycerol (PG). Last, cardiolipin synthase catalyzes the synthesis of cardiolipin by transferring a phosphatidyl group from a second CDP-diacylglycerol to PG. It requires a divalent metal cation cofactor.

Proteins:
Glycerol-3-phosphate dehydrogenase [NAD(+)], cytoplasmic (GPD1, P21695); 1-Acyl-sn-glycerol-3-phosphate acyltransferase epsilon (AGPAT5, Q9NUQ2); Phosphatidate cytidylyltransferase 2 (CDS2, O95674); CDP-diacylglycerol--glycerol-3-phosphate 3-phosphatidyltransferase, mitochondrial (PGS1, Q32NB8); Phosphatidylglycerophosphatase and protein-tyrosine phosphatase 1 (PTPMT1, Q8WUK0); Cardiolipin synthase (CRLS1, Q9UJA2); Glycerol-3-phosphate acyltransferase

Genes in the diagram:
GPAM

Metabolites:
CDP-DG(10:0/16:0); CDP-DG(i-19:0/i-19:0); Coenzyme A; Cytidine monophosphate; Cytidine triphosphate; Decanoyl-CoA; Dihydroxyacetone phosphate; Glycerol 3-phosphate; Hydrogen Ion; LysoPA(10:0/0:0); NAD; NADH; PA(10:0/16:0); PG(16:0/16:0); PGP(10:0/16:0); Phosphate; Pyrophosphate; Water

Reactions among these elements:
1. Dihydroxyacetone phosphate + NADH => Glycerol 3-phosphate + NAD; enzyme: Glycerol-3-phosphate dehydrogenase [NAD(+)], cytoplasmic (GPD1)
2. Decanoyl-CoA + Glycerol 3-phosphate => Coenzyme A + LysoPA(10:0/0:0); enzyme: Glycerol-3-phosphate acyltransferase (GPAM), glycerol-3-phosphate acyltransferase

References:
PMID 16678169, PMID 21173190, PMID 22409430, PMID 16460752, PMID 24549054, PMID 7772607, PMID 14702039, PMID 17974005